One subsystem of CL_bin_17_pep (JianfengLiu1/Biohydrogen_GEMs_iMeta), a genome-scale metabolic model of an organism or community that the file does not name: 8 reactions and 3 genes.
The model file names no subsystems; reactions are grouped by the subsystem or pathway that their identifiers have in BiGG, VMH, KEGG or MetaCyc, so a group may be only a fragment of its pathway.

1. Murein polymerizing transglycosylase
   2 Undecaprenyl-diphospho-N-acetylmuramoyl-(N-acetylglucosamine)-L-ala-D-glu-meso-2,6-diaminopimeloyl-D-ala-D-ala [cytosol] -> 2 H+ [cytosol] + Two linked disacharide pentapeptide murein units (uncrosslinked, middle of chain) [periplasm] + 2 Undecaprenyl diphosphate [cytosol]
   Genes: CL_bin_17_GM000121 or (CL_bin_17_GM000121 and CL_bin_17_GM000563)
   MetaNetX MNXR143249

2. Murein crosslinking transpeptidase 1A:(A2pm->D-ala) (periplasm)
   Two linked disacharide pentapeptide murein units (uncrosslinked, middle of chain) -> D-Alanine + Two disacharide linked murein units, pentapeptide crosslinked tetrapeptide (A2pm->D-ala) (middle of chain)  (periplasm)
   MetaNetX MNXR101426

3. Murein D,D-carboxypeptidase (murein5px4p) (periplasm), EC 3.4.16.4
   H2O + Two disacharide linked murein units, pentapeptide crosslinked tetrapeptide (A2pm->D-ala) (middle of chain) -> D-Alanine + Two disacharide linked murein units, tetrapeptide corsslinked tetrapeptide (A2pm->D-ala) (middle of chain)  (periplasm)
   Genes: CL_bin_17_GM000462
   MetaNetX MNXR143206

4. Murein D,D-carboxypeptidase (murein5p5p) (periplasm), EC 3.4.16.4
   H2O + Two linked disacharide pentapeptide murein units (uncrosslinked, middle of chain) -> D-Alanine + Two linked disacharide pentapeptide and tetrapeptide murein units (uncrosslinked, middle of chain)  (periplasm)
   Genes: CL_bin_17_GM000462
   MetaNetX MNXR101431

5. Murein D,D-carboxypeptidase (murein5p4p) (periplasm), EC 3.4.16.4
   H2O + Two linked disacharide pentapeptide and tetrapeptide murein units (uncrosslinked, middle of chain) -> D-Alanine + Two linked disacharide tetrapeptide murein units (uncrosslinked, middle of chain)  (periplasm)
   Genes: CL_bin_17_GM000462
   MetaNetX MNXR143208

6. Murein L,D-carboxypeptidase (murein5p5p) (periplasm), EC 3.4.17.13
   H2O + Two linked disacharide pentapeptide murein units (uncrosslinked, middle of chain) -> D-Alanyl-D-alanine + Two linked disacharide pentapeptide and tripeptide murein units (uncrosslinked, middle of chain)  (periplasm)
   MetaNetX MNXR143239

7. Murein D,D-carboxypeptidase (murein5p3p) (periplasm), EC 3.4.16.4
   H2O + Two linked disacharide pentapeptide and tripeptide murein units (uncrosslinked, middle of chain) -> D-Alanine + Two linked disacharide tetrapeptide and tripeptide murein units (uncrosslinked, middle of chain)  (periplasm)
   Genes: CL_bin_17_GM000462
   MetaNetX MNXR143209

8. Murein L,D-carboxypeptidase (murein4p3p) (periplasm), EC 3.4.17.13
   H2O + Two linked disacharide tetrapeptide and tripeptide murein units (uncrosslinked, middle of chain) -> D-Alanine + Two linked disacharide tripeptide murein units (uncrosslinked, middle of chain)  (periplasm)
   MetaNetX MNXR143240

Subsystem: Murein Biosynthesis